Phosphatidylethanolamine Biosynthesis PE(22:1(13Z)/20:5(5Z,8Z,11Z,14Z,17Z)) (PW168725)

Organism: Rattus norvegicus
Category: Metabolic
Propagated by homology from PW016555

Summary:
Phosphatidylethanolamines (PE) are a class of phospholipids that incorporate a phosphoric acid headgroup into a diacylglycerol backbone. They are the second most abundant phospholipid in eukaryotic cell membranes, and contrary to phosphatidylcholine, it is concentrated with phosphatidylserine in the cell membrane's inner leaflet. In Homo sapiens, there exist two phosphatidylethanolamine biosynthesis pathways. In the visualization, all enzymes that are dark green in colour are membrane-localized. The first pathway synthesizes phosphatidylethanolamine from ethanolamine via the Kennedy pathway. First, the cytosol-localized enzyme choline/ethanolamine kinase catalyzes the conversion of choline into phosphocholine. Second, choline-phosphate cytidylyltransferase, localized to the endoplasmic reticulum membrane, catalyzes the conversion of phosphocholine to CDP-choline. Last, choline/ethanolaminephosphotransferase catalyzes phosphatidylcholine biosynthesis from CDP-choline. It requires either magnesium or manganese ions as cofactors. Phosphatidylethanolamine is also synthesized from phosphatidylserine at the mitochondrial inner membrane by phosphatidylserine decarboxylase. Phosphatidylserine, itself, is synthesized using a base-exchange reaction with phosphatidylcholine. This reaction is catalyzed by phosphatidylserine synthase which is located in the endoplasmic reticulum membrane.

Proteins:
Choline/ethanolamine kinase; Choline-phosphate cytidylyltransferase B; PhosphatidylSerine SYnthase; Choline/EthanolaminePhosphoTransferase

Genes in the diagram:
Etnk2, Pcyt1b, Ptdss1, Pisd, Selenoi

Metabolites:
Adenosine diphosphate; Adenosine triphosphate; Carbon dioxide; CDP-ethanolamine; Choline; Cytidine monophosphate; Cytidine triphosphate; DG(22:1(13Z)/20:5(5Z,8Z,11Z,14Z,17Z)/0:0); Ethanolamine; Hydrogen Ion; L-Serine; O-Phosphoethanolamine; PC(22:1(13Z)/20:5(5Z,8Z,11Z,14Z,17Z)); PE(22:1(13Z)/20:5(5Z,8Z,11Z,14Z,17Z)); Phosphatidylcholine; PS(22:1(13Z)/20:5(5Z,8Z,11Z,14Z,17Z)); Pyrophosphate

Reactions among these elements:
1. Ethanolamine + Adenosine triphosphate => O-Phosphoethanolamine + Adenosine diphosphate + Hydrogen Ion; catalyst: Choline/ethanolamine kinase (Chka)
2. CDP-ethanolamine + DG(22:1(13Z)/20:5(5Z,8Z,11Z,14Z,17Z)/0:0) => Cytidine monophosphate + PE(22:1(13Z)/20:5(5Z,8Z,11Z,14Z,17Z)); catalyst: Choline/ethanolaminephosphotransferase
3. PC(22:1(13Z)/20:5(5Z,8Z,11Z,14Z,17Z)) + L-Serine => Choline + PS(22:1(13Z)/20:5(5Z,8Z,11Z,14Z,17Z)); catalyst: Phosphatidylserine synthase
4. PS(22:1(13Z)/20:5(5Z,8Z,11Z,14Z,17Z)) => PE(22:1(13Z)/20:5(5Z,8Z,11Z,14Z,17Z)) + Carbon dioxide; catalyst: Phosphatidylserine decarboxylase